A KEGG organism pathway
Organism: Xanthomonas hortorum (Prokaryotes > Bacteria > other Gammaproteobacteria > Xanthomonas)
The steps and any description are KEGG's general ones. This genome's genes are matched to them by orthology.

[Interactions and regulation (reference wiring, genes placed by orthology)]
* UDPMurNAc(oyl-L-Ala-D-gamma-Glu-L-Lys-D-Ala-D-Ala) inhibits XJ27_21275 [ampR].
* XJ27_21275 [ampR] represses expression of XJ27_21885 [ampC].
* XJ27_21885 [ampC] inhibits beta-Lactam antibiotics.
* beta-Lactam antibiotics indirectly activates XJ27_13535 [ampG].
* XJ27_13535 [ampG] indirectly activates XJ27_08390 [nagZ]/XJ27_17385 [nagZ].
* XJ27_08390 [nagZ]/XJ27_17385 [nagZ] indirectly inhibits XJ27_21275 [ampR].

[Genes]
* XJ27_13535: MFS transporter [K08218]
* XJ27_08390: beta-N-acetylhexosaminidase [K01207; EC 3.2.1.52]
* XJ27_17385: glycosyl hydrolase family 3 [K01207; EC 3.2.1.52]
* XJ27_21275: LysR family transcriptional regulator [K17850]
* XJ27_21885: serine hydrolase [K01467; EC 3.5.2.6]

Name of this pathway: beta-Lactam resistance - Xanthomonas hortorum
KEGG pathway xhr01501
Class: Human Diseases > Drug resistance: antimicrobial

[Modules complete in this genome]
* beta-Lactam resistance, Bla system (M00627)
